Starch and sucrose metabolism in an organism or community that the file does not name
Subsystem of SRR9219900.asm1 (Gibbons-Lab/2021_microbiome_course_data), a genome-scale metabolic model of an organism or community that the file does not name. It holds 14 reactions and 14 genes.
The model file names no subsystems; reactions are grouped by the subsystem or pathway that their identifiers have in BiGG, VMH, KEGG or MetaCyc, so a group may be only a fragment of its pathway.

1. 6PHBG_2
   Cellobiose 6 phosphate C12H21O14P + H2O -> D-Glucose 6-phosphate + D-Glucose + 2 H+  (cytosol)
   Genes: k141_36_81 or k141_95_63

2. Beta-fructofuranosidase (FFSD1r)
   H2O + Alpha,alpha'-Trehalose 6-phosphate <-> D-Fructose + D-Glucose 6-phosphate  (cytosol)
   Genes: k141_168_88
   MetaNetX MNXR99591

3. Maltose 6  phosphate glucosidase (MAL6PG), EC 3.2.1.122
   H2O + Maltose 6'-phosphate <-> D-Glucose 6-phosphate + D-Glucose  (cytosol)
   Genes: k141_168_88 or k141_36_81
   Rhea 20421, 20422; KEGG R00838, R06115; MetaNetX MNXR101336

4. Beta-glucosidase (BGLA), EC 3.2.1.21, 3.2.1.74
   Cellobiose + H2O <-> 2 D-Glucose  (cytosol)
   Genes: k141_162_38 or k141_93_141
   KEGG R00306, R06104; MetaNetX MNXR96241

5. Glycogen synthase  ADPGlc   4 units (GLCS3_1)
   4 ADPglucose -> 4 ADP + Glycogen 4 units linear glucan + 4 H+  (cytosol)
   Genes: k141_14_2

6. 1 4 alpha glucan branching enzyme  glyg4n   bglyg4n (GLBRAN3)
   Glycogen 4 units linear glucan -> Branching glycogen 4 units  (cytosol)
   Genes: k141_14_5

7. Glycogen phosphorylase  4 units (GLCP4)
   Branching glycogen 4 units + 4 Phosphate -> 4 D-Glucose 1-phosphate  (cytosol)
   Genes: k141_14_1

8. Glycogen debranching enzyme  bglyg4n   glyg4n (GLDBRAN3)
   Branching glycogen 4 units -> Glycogen 4 units linear glucan  (cytosol)
   Genes: k141_14_4

9. Glycogen phosphorylase  4 units (GLCP3)
   Glycogen 4 units linear glucan + 4 Phosphate -> 4 D-Glucose 1-phosphate  (cytosol)
   Genes: k141_14_1

10. Isoamylase (ISOAML)
   Branching glycogen 4 units + H2O -> Maltotetraose  (cytosol)
   Genes: k141_14_4

11. Alpha glucosidase (MALT), EC 3.2.1.20
   H2O + Maltose -> 2 D-Glucose  (cytosol)
   Genes: k141_193_106 or k141_194_24
   KEGG R00028; MetaNetX MNXR101350

12. Maltose phosphorylase (MPL), EC 2.4.1.8
   Maltose + Phosphate -> Beta D Glucose 1 phosphate + D-Glucose  (cytosol)
   Genes: k141_209_35
   Rhea 21116, 21117; KEGG R01555, R06040; MetaNetX MNXR101717

13. PGMT_2
   Beta D Glucose 1 phosphate -> D-Glucose 6-phosphate  (cytosol)
   Genes: k141_209_34

14. MNXR86162 (PEPA)
   Maltose + Phosphate -> H2O + Maltose 6'-phosphate  (cytosol)
   Genes: k141_11_19

Genes: k141_36_81, k141_95_63, k141_162_38, k141_93_141, k141_168_88, k141_14_5, k141_14_1, k141_14_2, k141_14_4, k141_193_106, k141_194_24, k141_209_35, k141_11_19, k141_209_34